Thiamine metabolism - Serratia plymuthica 4Rx13
KEGG pathway srl00730
Organism: Serratia plymuthica 4Rx13 (Prokaryotes > Bacteria > Enterobacteria > Serratia)
Projected from a reference pathway through KEGG orthologs, so not all of it need apply to this organism.
Class: Metabolism > Metabolism of cofactors and vitamins

## Thiamine biosynthesis, prokaryotes, AIR (+ DXP/tyrosine) => TMP/TPP (module M00127, complete in this genome)
1. Sulfur-carrier protein => Adenylyl-[sulfur-carrier protein]. Sulfur-carrier protein + ATP <=> Adenylyl-[sulfur-carrier protein] + Diphosphate (R07459, EC 2.7.7.73). Catalysed by sulfur carrier protein ThiS adenylyltransferase: thiF (SOD_c02430).
2. Adenylyl-[sulfur-carrier protein] => Thiocarboxy-[sulfur-carrier protein]. [Enzyme]-S-sulfanylcysteine + Adenylyl-[sulfur-carrier protein] + Reduced acceptor <=> AMP + Thiocarboxy-[sulfur-carrier protein] + [Enzyme]-cysteine + Acceptor (R07461, EC 2.8.1.4). Catalysed by tRNA uracil 4-sulfurtransferase: thiI (SOD_c09200).
3. New starting compound: L-Tyrosine => Iminoglycine. L-Tyrosine + S-Adenosyl-L-methionine + Reduced acceptor <=> Iminoglycine + 4-Cresol + 5'-Deoxyadenosine + L-Methionine + Acceptor (R10246, EC 4.1.99.19). Catalysed by 2-iminoacetate synthase: thiH (SOD_c02400).
4. 1-Deoxy-D-xylulose 5-phosphate + Iminoglycine + Thiocarboxy-[sulfur-carrier protein] => 2-[(2R,5Z)-2-Carboxy-4-methylthiazol-5(2H)-ylidene]ethyl phosphate. 1-Deoxy-D-xylulose 5-phosphate + Iminoglycine + Thiocarboxy-[sulfur-carrier protein] <=> 2-[(2R,5Z)-2-Carboxy-4-methylthiazol-5(2H)-ylidene]ethyl phosphate + Sulfur-carrier protein + 2 H2O (R10247, EC 2.8.1.10). Catalysed by thiazole synthase: thiG (SOD_c02410).
5. 2-[(2R,5Z)-2-Carboxy-4-methylthiazol-5(2H)-ylidene]ethyl phosphate => 2-(2-Carboxy-4-methylthiazol-5-yl)ethyl phosphate. Reaction R09977. No gene is listed for this step.
6. New starting compound: Aminoimidazole ribotide => 4-Amino-2-methyl-5-(phosphooxymethyl)pyrimidine. Aminoimidazole ribotide + S-Adenosyl-L-methionine <=> 4-Amino-2-methyl-5-(phosphooxymethyl)pyrimidine + 5'-Deoxyadenosine + L-Methionine + Formate + CO (R03472, EC 4.1.99.17). Catalysed by phosphomethylpyrimidine synthase: thiC (SOD_c02450).
7. 4-Amino-2-methyl-5-(phosphooxymethyl)pyrimidine => 4-Amino-5-hydroxymethyl-2-methylpyrimidine diphosphate. ATP + 4-Amino-2-methyl-5-(phosphooxymethyl)pyrimidine <=> ADP + 4-Amino-5-hydroxymethyl-2-methylpyrimidine diphosphate (R04509, EC 2.7.4.7). Catalysed by hydroxymethylpyrimidine/phosphomethylpyrimidine kinase: thiD (SOD_c34990).
8. 4-Amino-5-hydroxymethyl-2-methylpyrimidine diphosphate + 2-(2-Carboxy-4-methylthiazol-5-yl)ethyl phosphate => Thiamin monophosphate. 4-Amino-5-hydroxymethyl-2-methylpyrimidine diphosphate + 2-(2-Carboxy-4-methylthiazol-5-yl)ethyl phosphate <=> Thiamin monophosphate + Diphosphate + CO2 (R10712, EC 2.5.1.3). Catalysed by thiamine-phosphate pyrophosphorylase: thiE (SOD_c02440).
9. Thiamin monophosphate => Thiamin diphosphate. ATP + Thiamin monophosphate <=> ADP + Thiamin diphosphate (R00617, EC 2.7.4.16). Catalysed by thiamine-monophosphate kinase: thiL (SOD_c09150).

## Thiamine salvage pathway, HMP/HET => TMP (module M00899, complete in this genome)
1. 5-(2-Hydroxyethyl)-4-methylthiazole => 4-Methyl-5-(2-phosphooxyethyl)thiazole. ATP + 5-(2-Hydroxyethyl)-4-methylthiazole <=> ADP + 4-Methyl-5-(2-phosphooxyethyl)thiazole (R04448, EC 2.7.1.50). Catalysed by hydroxyethylthiazole kinase: thiM (SOD_c35000).
2. New starting compound: 4-Amino-5-hydroxymethyl-2-methylpyrimidine => 4-Amino-2-methyl-5-(phosphooxymethyl)pyrimidine. ATP + 4-Amino-5-hydroxymethyl-2-methylpyrimidine <=> ADP + 4-Amino-2-methyl-5-(phosphooxymethyl)pyrimidine (R03471, EC 2.7.1.49). Catalysed by hydroxymethylpyrimidine/phosphomethylpyrimidine kinase: thiD.
3. 4-Amino-2-methyl-5-(phosphooxymethyl)pyrimidine => 4-Amino-5-hydroxymethyl-2-methylpyrimidine diphosphate. Reaction R04509 (thiD), as in step 7 of module M00127.
4. 4-Amino-5-hydroxymethyl-2-methylpyrimidine diphosphate + 4-Methyl-5-(2-phosphooxyethyl)thiazole => Thiamin monophosphate. 4-Amino-5-hydroxymethyl-2-methylpyrimidine diphosphate + 4-Methyl-5-(2-phosphooxyethyl)thiazole <=> Diphosphate + Thiamin monophosphate (R03223, EC 2.5.1.3). Catalysed by thiamine-phosphate pyrophosphorylase: thiE.

## Further reactions
- Thiamin monophosphate => Thiamine. Thiamin monophosphate + H2O <=> Thiamine + Orthophosphate (R02135, EC 3.1.3.1, 3.1.3.100). Catalysed by alkaline phosphatase: phoA1 (SOD_c14070), phoA (SOD_c40920); ribosome biogenesis GTPase / thiamine phosphate phosphatase: rsgA (SOD_c02930).
- Thiamin diphosphate => Thiamin monophosphate. Thiamin diphosphate + H2O <=> Thiamin monophosphate + Orthophosphate (R00615, EC 3.6.1.-). Catalysed by ribosome biogenesis GTPase / thiamine phosphate phosphatase: rsgA.
- Thiamin diphosphate => Thiamin triphosphate. Thiamin diphosphate + ADP <=> Thiamin triphosphate + AMP (R11319, EC 2.7.4.3). Catalysed by adenylate kinase: adk (SOD_c09740).
- Thiamine => 4-Amino-5-hydroxymethyl-2-methylpyrimidine + 5-(2-Hydroxyethyl)-4-methylthiazole. Thiamine + H2O <=> 4-Amino-5-hydroxymethyl-2-methylpyrimidine + 5-(2-Hydroxyethyl)-4-methylthiazole + H+ (R02133, EC 3.5.99.2). Catalysed by thiaminase (transcriptional activator TenA): SOD_c29420.
- Thiamine => Thiamin monophosphate. ATP + Thiamine <=> ADP + Thiamin monophosphate (R02134, EC 2.7.1.89). Catalysed by thiamine kinase: thiK (SOD_c17530).
- 4-Amino-5-aminomethyl-2-methylpyrimidine => 4-Amino-5-hydroxymethyl-2-methylpyrimidine. 4-Amino-5-aminomethyl-2-methylpyrimidine + H2O <=> 4-Amino-5-hydroxymethyl-2-methylpyrimidine + Ammonia (R09993, EC 3.5.99.2). Catalysed by thiaminase (transcriptional activator TenA): SOD_c29420.
- D-Glyceraldehyde 3-phosphate + Pyruvate => 1-Deoxy-D-xylulose 5-phosphate. Pyruvate + D-Glyceraldehyde 3-phosphate <=> 1-Deoxy-D-xylulose 5-phosphate + CO2 (R05636, EC 2.2.1.7). Catalysed by 1-deoxy-D-xylulose-5-phosphate synthase: dxs1 (SOD_c09180), dxs (SOD_c20770).
- [Enzyme]-cysteine + L-Cysteine => [Enzyme]-S-sulfanylcysteine. [Enzyme]-cysteine + L-Cysteine <=> [Enzyme]-S-sulfanylcysteine + L-Alanine (R07460, EC 2.8.1.7). Catalysed by cysteine desulfurase: iscS (SOD_c35590).

## Modules complete in this genome
- Thiamine biosynthesis, prokaryotes, AIR (+ DXP/tyrosine) => TMP/TPP (M00127)
- Thiamine salvage pathway, HMP/HET => TMP (M00899)
